One subsystem of ReconX (opencobra/cobratoolbox), a genome-scale metabolic model of an organism or community that the file does not name: 8 reactions and 8 genes.

reaction | equation | compartment | EC | gene rule | PMID
Carbamoyl-phosphate synthase (glutamine-hydrolysing) | H2O + 2 ATP(4-) + hydrogencarbonate + L-glutamine => 2 ADP + 2 H+ + phosphate + L-glutamate(1-) + Carbamoyl phosphate | cytosol | 6.3.5.5 | '790.1' | 2565865, 8619816
ASPCTr | L-aspartate(1-) + Carbamoyl phosphate <=> H+ + phosphate + N-carbamoyl-L-aspartate | cytosol | 2.1.3.2 | '790.1' | 2565865, 8619816
Dihydroorotase | H2O + (S)-dihydroorotate <=> H+ + N-carbamoyl-L-aspartate | cytosol | 3.5.2.3 | '790.1' | 2565865, 8619816
CTP synthase (glutamine) | H2O + ATP(4-) + L-glutamine + UTP(4-) => ADP + 2 H+ + phosphate + L-glutamate(1-) + CTP(4-) | cytosol | 6.3.4.2 | '(56474.1) or (56474.2)' | 10899599
Dihydoorotic acid dehydrogenase (quinone10) | ubiquinone-10 [mitochondrion] + (S)-dihydroorotate [cytosol] => Ubiquinol-10 [mitochondrion] + orotate [cytosol] | several | 1.3.3.1 | '1723.1' | 10727948, 9693067
Orotate phosphoribosyltransferase | diphosphate(3-) + Orotidine 5'-phosphate <=> 5-Phospho-alpha-D-ribose 1-diphosphate + orotate | cytosol | 2.4.2.10 | '7372.1' | 3279416, 6574608, 6893554, 9042911
Orotidine-5'-phosphate decarboxylase | H+ + Orotidine 5'-phosphate => CO2 + UMP | cytosol | 4.1.1.23 | '7372.1' | 3279416, 6574608, 6893554, 9042911
Uridine kinase  ATPUridine | ATP(4-) + uridine => ADP + H+ + UMP | cytosol | 2.7.1.48 | '(7371.1) or (83549.1)' | 11306702, 12199906, 8812458

Subsystem: Pyrimidine Biosynthesis